AGORA2 Enterococcus faecium C68: Purine catabolism
Organism: Enterococcus faecium C68
15 reactions and 18 genes.

1. 5aizc decarboxylase, EC 4.1.1.21
   5-amino-1-(5-phospho-D-ribosyl)imidazole-4-carboxylate + proton → 5-amino-1-(5-phospho-D-ribosyl)imidazole + Carbon dioxide  (cytosol)
   Genes: (EFXG_RS07830 and EFXG_RS07825) or EFXG_RS07825 or EFXG_RS07830 or tdc

2. 5-Hydroxyisourate amidohydrolase
   5-Hydroxyisourate + Water ⇌ 5-Hydroxy-2-oxo-4-ureido-2,5-dihydro-1H-imidazole-5-carboxylate + proton  (cytosol)
   Genes: EFXG_RS07000 or E6A31_RS06350 or E6A31_RS04705

3. Adenosine Deaminase, EC 3.5.4.4
   Adenosine + Water + proton → Inosine + Ammonium  (cytosol)
   Genes: E6A31_RS07725

4. Purine-Nucleoside Phosphorylase (Inosine), EC 2.4.2.1, 2.4.2.15
   Inosine + hydrogenphosphate ⇌ Hypoxanthine + alpha-D-Ribose 1-phosphate  (cytosol)
   Genes: (EFXG_RS01355 or EFXG_RS01350) or (WP_002317031.1 or E6A31_RS00285)

5. Purine-Nucleoside Phosphorylase (Deoxyinosine), EC 2.4.2.1, 2.4.2.4
   Deoxyinosine + hydrogenphosphate ⇌ 2-Deoxy-D-ribose 1-phosphate + Hypoxanthine  (cytosol)
   Genes: (EFXG_RS01350 or EFXG_RS01355) or (E6A31_RS00285 or WP_002317031.1)

6. Purine-Nucleoside Phosphorylase (Deoxyadenosine), EC 2.4.2.1
   2-deoxyadenosine + hydrogenphosphate ⇌ 2-Deoxy-D-ribose 1-phosphate + Adenine  (cytosol)
   Genes: (EFXG_RS01355 or EFXG_RS01350) or (WP_002317031.1 or E6A31_RS00285)

7. Purine-Nucleoside Phosphorylase (Deoxyguanosine), EC 2.4.2.1, 2.4.2.4
   Deoxyguanosine + hydrogenphosphate ⇌ 2-Deoxy-D-ribose 1-phosphate + Guanine  (cytosol)
   Genes: (EFXG_RS01355 or EFXG_RS01350) or (E6A31_RS00285 or WP_002317031.1)

8. Guanine Deaminase, EC 3.5.4.3
   Guanine + Water + proton → Ammonium + Xanthine  (cytosol)
   Genes: E6A31_RS07725

9. Xanthine hydrolysis
   Water + Xanthine ⇌ 5-Ureido-4-imidazole carboxylate + proton  (cytosol)
   Genes: EFXG_RS06645

10. xanthine phosphoribosyltransferase, EC 2.4.2.22, 2.4.2.8
   5-Phospho-alpha-D-ribose 1-diphosphate + Xanthine → Diphosphate + Xanthosine 5-phosphate  (cytosol)
   Genes: EFXG_RS00035 or (E6A31_RS05590 or EFXG_RS07840)

11. Purine-Nucleoside Phosphorylase (Guanosine), EC 2.4.2.1, 2.4.2.15
   Guanosine + hydrogenphosphate ⇌ Guanine + alpha-D-Ribose 1-phosphate  (cytosol)
   Genes: (EFXG_RS01350 or EFXG_RS01355) or (WP_002317031.1 or E6A31_RS00285)

12. Purine nucleoside:orthophosphate ribosyltransferase
   Nebularine + hydrogenphosphate ⇌ Purine + alpha-D-Ribose 1-phosphate  (cytosol)
   Genes: E6A31_RS00285 or WP_002317031.1

13. Urate-3-ribonucleoside:orthophosphate D-ribosyltransferase
   hydrogenphosphate + Urate-3-ribonucleoside ⇌ alpha-D-Ribose 1-phosphate + Urate  (cytosol)
   Genes: EFXG_RS01310 or WP_002317030.1

14. adenosine hydrolase, EC 3.2.2.8
   Adenosine + Water → Adenine + D-ribose  (cytosol)
   Genes: WP_002296444.1

15. N-Formiminoglycine hydroxylase
   N-Formimidoylglycine ⇌ 4-Imidazolone + Water + proton  (cytosol)
   Genes: EFXG_RS06645

Genes: EFXG_RS07830, EFXG_RS07825, tdc, EFXG_RS07000, E6A31_RS06350, E6A31_RS04705, E6A31_RS07725, WP_002296444.1, EFXG_RS06645, E6A31_RS00285, WP_002317031.1, EFXG_RS01355, EFXG_RS01350, EFXG_RS01310, WP_002317030.1, EFXG_RS00035, E6A31_RS05590, EFXG_RS07840